Thiamine metabolism in Escherichia coli O104 H4 str 11 3677
Subsystem of AGORA2 Escherichia coli O104 H4 str 11 3677, a genome-scale metabolic model of Escherichia coli O104 H4 str 11 3677, version 2.01. It holds 15 reactions and 23 genes.

1. 4-amino-5-hydroxymethyl-2-methylpyrimidine synthetase
   5-amino-1-(5-phospho-D-ribosyl)imidazole + H2O => 4-Amino-5-hydroxymethyl-2-methylpyrimidine + glycolaldehyde + 0.5 O2 + phosphate  (cytosol)
   Genes: EUFG_RS01580

2. hydroxymethylpyrimidine kinase (ATP), EC 2.7.1.49
   4-Amino-5-hydroxymethyl-2-methylpyrimidine + ATP => 4-Amino-2-methyl-5-phosphomethylpyrimidine + ADP + H+  (cytosol)
   Genes: EUFG_RS11615

3. phosphomethylpyrimidine kinase, EC 2.7.4.7
   4-Amino-2-methyl-5-phosphomethylpyrimidine + ATP => 2-Methyl-4-amino-5-hydroxymethylpyrimidine diphosphate + ADP  (cytosol)
   Genes: 1048334.3.2900_18.peg

4. thiamine-phosphate diphosphorylase, EC 2.5.1.3
   2-Methyl-4-amino-5-hydroxymethylpyrimidine diphosphate + 4-Methyl-5-(2-phosphoethyl)-thiazole + H+ => Diphosphate + Thiamin monophosphate  (cytosol)
   Genes: EUFG_RS01585

5. Thiamin Phosphatase, EC 3.1.3.1, 3.1.3.100, 3.1.3.2
   H2O + Thiamin monophosphate => phosphate + Thiamin  (cytosol)
   Genes: WP_001299673.1

6. thiamine kinase, EC 2.7.1.89
   ATP + Thiamin => ADP + H+ + Thiamin monophosphate  (cytosol)
   Genes: EUFG_RS17410 or WP_001116554.1

7. thiamine-phosphate kinase, EC 2.7.4.16
   ATP + Thiamin monophosphate => ADP + Thiamine diphosphate  (cytosol)
   Genes: WP_000742107.1 or EUFG_RS21660

8. Thiamine-phosphate diphosphorylase
   2-Methyl-4-amino-5-hydroxymethylpyrimidine diphosphate + 4-Methyl-5-[2-(phosphonooxy)ethyl]-1,3-thiazole-2-carboxylate + 2 H+ <=> CO2 + Diphosphate + Thiamin monophosphate  (cytosol)
   Genes: 1048334.3.5008_5.peg

9. thiaminase, EC 3.5.99.2
   H2O + Thiamin => 4-Amino-5-hydroxymethyl-2-methylpyrimidine + 4-Methyl-5-(2-hydroxyethyl)-thiazole + H+  (cytosol)
   Genes: WP_000766907.1 or WP_001237072.1 or EUFG_RS20480

10. hydroxyethylthiazole kinase, EC 2.7.1.50
   4-Methyl-5-(2-hydroxyethyl)-thiazole + ATP => 4-Methyl-5-(2-phosphoethyl)-thiazole + ADP + H+  (cytosol)
   Genes: WP_001195605.1 or EUFG_RS11610

11. 4-amino-2-methyl-5-phosphomethylpyrimidine synthetase
   5-amino-1-(5-phospho-D-ribosyl)imidazole + H2O + NAD+ => 4-Amino-2-methyl-5-phosphomethylpyrimidine + 2 Formate + 3 H+ + NADH  (cytosol)

12. 4-amino-2-methyl-5-phosphomethylpyrimidine synthetase
   5-amino-1-(5-phospho-D-ribosyl)imidazole + S-Adenosyl-L-methionine => 4-Amino-2-methyl-5-phosphomethylpyrimidine + carbon monoxide + 5-Deoxyadenosine + Formate + 2 H+ + L-methionine  (cytosol)
   Genes: 1048334.3.5009_16.peg

13. tRNA uracil 4-sulfurtransferase
   Adenylyl-[ThiS protein] + S-sulfanylcysteine-[IscS protein] + NADPH <=> AMP + HS-[IscS protein] + NADP+ + Thiocarboxy-[ThiS protein]  (cytosol)
   Genes: 1048334.3.775_21.peg

14. Thiazole synthase
   1-deoxy-D-xylulose 5-phosphate + Iminoglycine + Thiocarboxy-[ThiS protein] <=> 2-[(2R,5Z)-2-Carboxy-4-methylthiazol-5(2H)-ylidene]ethyl phosphate + 2 H2O + H+ + [ThiS protein]  (cytosol)
   Genes: 1048334.3.5005.peg

15. thiazole phosphate synthesis
   ATP + L-cysteine + 1-deoxy-D-xylulose 5-phosphate + L-tyrosine => 4-Hydroxy-benzyl alcohol + 4-Methyl-5-(2-phosphoethyl)-thiazole + L-alanine + AMP + CO2 + H2O + H+ + Diphosphate  (cytosol)
   Genes: EUFG_RS01600 and EUFG_RS01590 and unknown gene and (EUFG_RS01595 or WP_001166230.1) and WP_000144575.1 and unknown gene

Genes: EUFG_RS01580, 1048334.3.5009_16.peg, 1048334.3.5005.peg, WP_001195605.1, EUFG_RS11610, EUFG_RS11615, 1048334.3.2900_18.peg, 1048334.3.775_21.peg, WP_001299673.1, EUFG_RS01600, EUFG_RS01590, EUFG_RS01595, WP_001166230.1, WP_000144575.1, EUFG_RS17410, WP_001116554.1, WP_000766907.1, WP_001237072.1, EUFG_RS20480, WP_000742107.1, EUFG_RS21660, EUFG_RS01585, 1048334.3.5008_5.peg